Riboflavin metabolism in an organism or community that the file does not name
Subsystem of bin2_IDBA_re-assembly_contigs.fa_assembly.RAST.mdl (vicru93/Community-scale-metabolic-modelling-in-AD), a genome-scale metabolic model of an organism or community that the file does not name. It holds 9 reactions and 7 genes.
The model file names no subsystems; reactions are grouped by the subsystem or pathway that their identifiers have in BiGG, VMH, KEGG or MetaCyc, so a group may be only a fragment of its pathway.

1. D-ribulose 5-phosphate formate-lyase (L-3,4-dihydroxybutan-2-one 4-phosphate-forming) (rxn05040_c0), EC 4.1.99.12
   D-Ribulose5-phosphate → Formate + H+ + 3-4-dihydroxy-2-butanone4-phosphate  (cytosol)
   Genes: bin2_IDBA_re-assembly_contigs.fa_assembly.RAST.CDS.138

2. 5-amino-6-(D-ribitylamino)uracil butanedionetransferase (rxn03080_c0), EC 2.5.1.78
   4--1-D-Ribitylamino-5-aminouracil + 3-4-dihydroxy-2-butanone4-phosphate → 2 H2O + Phosphate + H+ + 6-7-Dimethyl-8--1-D-ribityllumazine  (cytosol)
   Genes: bin2_IDBA_re-assembly_contigs.fa_assembly.RAST.CDS.137_mRNA and bin2_IDBA_re-assembly_contigs.fa_assembly.RAST.CDS.137

3. 6,7-Dimethyl-8-(1-D-ribityl)lumazine:6,7-dimethyl-8-(1-D-ribityl)lumazine 2,3-butanediyltransferase (rxn00048_c0), EC 2.5.1.9
   H+ + 2 6-7-Dimethyl-8--1-D-ribityllumazine → Riboflavin + 4--1-D-Ribitylamino-5-aminouracil  (cytosol)
   Genes: bin2_IDBA_re-assembly_contigs.fa_assembly.RAST.CDS.133 and bin2_IDBA_re-assembly_contigs.fa_assembly.RAST.CDS.133_mRNA

4. ATP:riboflavin 5'-phosphotransferase (rxn00392_c0), EC 2.7.1.26
   ATP + Riboflavin ⇌ ADP + FMN + H+  (cytosol)
   Genes: bin2_IDBA_re-assembly_contigs.fa_assembly.RAST.CDS.1111

5. ATP:FMN adenylyltransferase (rxn00122_c0), EC 2.7.7.2
   ATP + FMN → PPi + FAD  (cytosol)
   Genes: bin2_IDBA_re-assembly_contigs.fa_assembly.RAST.CDS.1111

6. GTP 7,8-8,9-dihydrolase (diphosphate-forming) (rxn00300_c0), EC 3.5.4.25
   3 H2O + GTP → PPi + Formate + 3 H+ + 2,5-Diamino-6-(5'-phosphoribosylamino)-4-pyrimidineone  (cytosol)
   Genes: bin2_IDBA_re-assembly_contigs.fa_assembly.RAST.CDS.138

7. 2,5-Diamino-6-hydroxy-4-(5-phosphoribosylamino)-pyrimidine 2-aminohydrolase (rxn02475_c0), EC 3.5.4.26
   H2O + H+ + 2,5-Diamino-6-(5'-phosphoribosylamino)-4-pyrimidineone → NH3 + 5-Amino-6--5-phosphoribosylaminouracil  (cytosol)
   Genes: bin2_IDBA_re-assembly_contigs.fa_assembly.RAST.CDS.134

8. 5-amino-6-(5-phosphoribitylamino)uracil:NADP+ 1'-oxidoreductase (rxn02474_c0), EC 1.1.1.193
   NADP + 5-Amino-6--5-phosphoribitylaminouracil ⇌ NADPH + H+ + 5-Amino-6--5-phosphoribosylaminouracil  (cytosol)
   Genes: bin2_IDBA_re-assembly_contigs.fa_assembly.RAST.CDS.134

9. 2,5-diamino-6-ribitylamino-4(3H)-pyrimidinone 5'-phosphate deaminase (rxn10506_c0), EC 3.5.4.-
   H2O + H+ + 2,5-diamino-6-ribitylamino-4(3H)-pyrimidinone 5'-phosphate → NH3 + 5-Amino-6--5-phosphoribitylaminouracil  (cytosol)
   Genes: bin2_IDBA_re-assembly_contigs.fa_assembly.RAST.CDS.134